A KEGG organism pathway
Organism: Thalassotalea sp. LPB0316 (Prokaryotes > Bacteria > other Gammaproteobacteria > Thalassotalea)
Derived from the reference map by orthology, which does not show that the pathway is active here.

Reaction sequence 1
1. beta-D-Glucose 6-phosphate => D-Glucono-1,5-lactone 6-phosphate. beta-D-Glucose 6-phosphate + NADP+ <=> D-Glucono-1,5-lactone 6-phosphate + NADPH + H+ (R02736, EC 1.1.1.363, 1.1.1.49). Catalysed by glucose-6-phosphate 1-dehydrogenase: zwf (LP316_11090). Alternatively: beta-D-Glucose 6-phosphate + NAD+ <=> D-Glucono-1,5-lactone 6-phosphate + NADH + H+ (R10907, EC 1.1.1.363). Catalysed by glucose-6-phosphate 1-dehydrogenase: zwf.
2. D-Glucono-1,5-lactone 6-phosphate => 6-Phospho-D-gluconate. D-Glucono-1,5-lactone 6-phosphate + H2O <=> 6-Phospho-D-gluconate (R02035, EC 3.1.1.31). Catalysed by 6-phosphogluconolactonase: pgl (LP316_11095).
3. 6-Phospho-D-gluconate => D-Ribulose 5-phosphate. 6-Phospho-D-gluconate + NADP+ <=> D-Ribulose 5-phosphate + CO2 + NADPH + H+ (R01528, EC 1.1.1.44). Catalysed by 6-phosphogluconate dehydrogenase: gndA (LP316_11945). Alternatively: 6-Phospho-D-gluconate + NAD+ <=> D-Ribulose 5-phosphate + CO2 + NADH + H+ (R10221, EC 1.1.1.343). Catalysed by 6-phosphogluconate dehydrogenase: gndA.
4. D-Ribulose 5-phosphate <=> D-Xylulose 5-phosphate (R01529, EC 5.1.3.1). Catalysed by ribulose-phosphate 3-epimerase: rpe (LP316_02370).
5. From the product of step 3: D-Ribulose 5-phosphate <=> D-Ribose 5-phosphate. D-Ribose 5-phosphate <=> D-Ribulose 5-phosphate (R01056, EC 5.3.1.6). Catalysed by ribose 5-phosphate isomerase A: rpiA (LP316_08445).
6. D-Ribose 5-phosphate + D-Xylulose 5-phosphate <=> Sedoheptulose 7-phosphate + D-Glyceraldehyde 3-phosphate. Sedoheptulose 7-phosphate + D-Glyceraldehyde 3-phosphate <=> D-Ribose 5-phosphate + D-Xylulose 5-phosphate (R01641, EC 2.2.1.1). Catalysed by transketolase: tkt (LP316_13795).
7. Sedoheptulose 7-phosphate + D-Glyceraldehyde 3-phosphate <=> D-Erythrose 4-phosphate + D-Fructose 6-phosphate (R08575, EC 2.2.1.2). Catalysed by transaldolase: tal (LP316_07080).
8. D-Erythrose 4-phosphate + D-Xylulose 5-phosphate <=> D-Fructose 6-phosphate + D-Glyceraldehyde 3-phosphate. D-Fructose 6-phosphate + D-Glyceraldehyde 3-phosphate <=> D-Erythrose 4-phosphate + D-Xylulose 5-phosphate (R01067, EC 2.2.1.1). Catalysed by transketolase: tkt.
9. D-Fructose 6-phosphate <=> alpha-D-Glucose 6-phosphate. alpha-D-Glucose 6-phosphate <=> D-Fructose 6-phosphate (R13199, EC 5.3.1.9). Catalysed by glucose-6-phosphate isomerase: pgi (LP316_05560), pgi (LP316_14705).
10. alpha-D-Glucose 6-phosphate <=> beta-D-Glucose 6-phosphate (R02739, EC 5.3.1.9). Catalysed by glucose-6-phosphate isomerase: pgi.

Reaction sequence 2
1. beta-D-Glucose 6-phosphate => D-Glucono-1,5-lactone 6-phosphate. Reaction R02736 (zwf), as in step 1 of reaction sequence 1.
2. D-Glucono-1,5-lactone 6-phosphate => 6-Phospho-D-gluconate. Reaction R02035 (pgl), as in step 2 of reaction sequence 1.
3. 6-Phospho-D-gluconate => 2-Dehydro-3-deoxy-6-phospho-D-gluconate. 6-Phospho-D-gluconate <=> 2-Dehydro-3-deoxy-6-phospho-D-gluconate + H2O (R02036, EC 4.2.1.12). Catalysed by phosphogluconate dehydratase: LP316_11100.
4. 2-Dehydro-3-deoxy-6-phospho-D-gluconate <=> D-Glyceraldehyde 3-phosphate + Pyruvate (R05605, EC 4.1.2.14). Catalysed by 2-dehydro-3-deoxyphosphogluconate aldolase / (4S)-4-hydroxy-2-oxoglutarate aldolase: LP316_11110.

Further reactions
* D-Fructose 1,6-bisphosphate <=> D-Glyceraldehyde 3-phosphate. D-Fructose 1,6-bisphosphate <=> Glycerone phosphate + D-Glyceraldehyde 3-phosphate (R01068, EC 4.1.2.13). Catalysed by fructose-bisphosphate aldolase, class II: fbaA (LP316_05100), LP316_13810.
* D-Ribose 5-phosphate <=> 5-Phospho-alpha-D-ribose 1-diphosphate. ATP + D-Ribose 5-phosphate <=> AMP + 5-Phospho-alpha-D-ribose 1-diphosphate (R01049, EC 2.7.6.1). Catalysed by ribose-phosphate pyrophosphokinase: LP316_09110.
* D-Fructose 1,6-bisphosphate => D-Fructose 6-phosphate. D-Fructose 1,6-bisphosphate + H2O <=> D-Fructose 6-phosphate + Orthophosphate (R00762, EC 3.1.3.11). Catalysed by fructose-1,6-bisphosphatase I: LP316_05040.
* alpha-D-Glucose 6-phosphate <=> beta-D-Fructose 6-phosphate (R02740, EC 5.3.1.9). Catalysed by glucose-6-phosphate isomerase: pgi.
* alpha-D-Ribose 1-phosphate <=> D-Ribose 5-phosphate (R01057, EC 5.4.2.2, 5.4.2.7). Catalysed by phosphoglucomutase: LP316_08150; phosphopentomutase: LP316_11420.
* 2-Deoxy-D-ribose 1-phosphate <=> 2-Deoxy-D-ribose 5-phosphate (R02749, EC 5.4.2.7). Catalysed by phosphopentomutase: LP316_11420.
* 2-Deoxy-D-ribose 5-phosphate <=> D-Glyceraldehyde 3-phosphate. 2-Deoxy-D-ribose 5-phosphate <=> D-Glyceraldehyde 3-phosphate + Acetaldehyde (R01066, EC 4.1.2.4). Catalysed by deoxyribose-phosphate aldolase: deoC (LP316_11435).

This pathway is Pentose phosphate pathway - Thalassotalea sp. LPB0316.
KEGG pathway thab00030
Class: Metabolism > Carbohydrate metabolism

Modules complete in this genome
* Pentose phosphate pathway (Pentose phosphate cycle) (M00004)
* PRPP biosynthesis, ribose-5P => PRPP (M00005)
* Pentose phosphate pathway, oxidative phase, glucose-6P => ribulose-5P (M00006)
* Pentose phosphate pathway, non-oxidative phase, fructose-6P => ribose-5P (M00007)
* Entner-Doudoroff pathway, glucose-6P => glyceraldehyde-3P + pyruvate (M00008)
